Lactobacillus buchneri DSM 20057 (Tjmoutinho/Lactobacillus): alpha-Linolenic acid metabolism
Organism: Lentilactobacillus buchneri DSM 20057
3 reactions and 4 genes.
The model file names no subsystems; reactions are grouped by the subsystem or pathway that their identifiers have in BiGG, VMH, KEGG or MetaCyc, so a group may be only a fragment of its pathway.

1. rxn07680, EC 1.1.1.211, 1.1.1.35
   NAD + 3-Hydroxy-OPC8-CoA <=> NADH + H+ + 3-Oxo-OPC8-CoA  (cytosol)
   Genes: 1423728_._3_._peg_._1356 or 1423728_._3_._peg_._1368 or 1423728_._3_._peg_._241 or 1423728_._3_._peg_._451

2. rxn07688, EC 1.1.1.211, 1.1.1.35
   NAD + 3-Hydroxy-OPC4-CoA <=> NADH + H+ + 3-Oxo-OPC4-CoA  (cytosol)
   Genes: 1423728_._3_._peg_._1356 or 1423728_._3_._peg_._1368 or 1423728_._3_._peg_._241 or 1423728_._3_._peg_._451

3. rxn07684, EC 1.1.1.211, 1.1.1.35
   NAD + 3-Hydroxy-OPC6-CoA <=> NADH + H+ + 3-Oxo-OPC6-CoA  (cytosol)
   Genes: 1423728_._3_._peg_._1356 or 1423728_._3_._peg_._1368 or 1423728_._3_._peg_._241 or 1423728_._3_._peg_._451

Genes: 1423728_._3_._peg_._1356, 1423728_._3_._peg_._1368, 1423728_._3_._peg_._241, 1423728_._3_._peg_._451